poly(3-O-beta-D-glucopyranosyl-N-acetylgalactosamine 1-phosphate) wall teichoic acid biosynthesis in an organism or community that the file does not name
Subsystem of filtered-Reactions.tbl (DriesClose/Validation-PaRMMoSaHN), a genome-scale metabolic model of an organism or community that the file does not name. It holds 8 reactions and 22 genes.

reaction | equation | compartment | EC | gene rule | PMID
rxn00062_c0: ATP phosphohydrolase (protein-secreting) | H2O + ATP -> Phosphate + H+ + ADP | cytosol | 7.1.2.2, 3.6.3.14 | (KDHFCO_10065 and KDHFCO_10075) or KDHFCO_01420 or KDHFCO_01425 or KDHFCO_01725 or KDHFCO_01730 or KDHFCO_06260 or KDHFCO_06265 or KDHFCO_06510 or KDHFCO_08035 or KDHFCO_08250 or KDHFCO_08415 or KDHFCO_09605 or KDHFCO_09630 or KDHFCO_09810 or KDHFCO_09815 or KDHFCO_10050 or KDHFCO_10265 | -
rxn00292_c0: UDP-N-acetyl-D-glucosamine 2-epimerase | H2O + UDP-N-acetylglucosamine -> UDP + N-Acetyl-D-mannosamine | cytosol | 5.1.3.14 | KDHFCO_06320 or KDHFCO_06325 or KDHFCO_06330 | -
rxn00297_c0: UDP-N-acetyl-D-glucosamine 2-epimerase | UDP-N-acetylglucosamine <-> UDP-N-acetyl-D-mannosamine | cytosol | 5.1.3.14 | KDHFCO_06320 or KDHFCO_06325 or KDHFCO_06330 | -
rxn01953_c0: N-acetyl-D-mannosamine N-acetylmannosaminohydrolase | H2O + UDP-N-acetyl-D-mannosamine -> UDP + N-Acetyl-D-mannosamine | cytosol | 5.1.3.14 | KDHFCO_06320 or KDHFCO_06325 or KDHFCO_06330 | -
rxn10194_c0: Teichoic acid (unsubstituted) export | Prenol-45n teichoic acid + Peptidoglycan polymer (n-1 subunits) <-> H+ + Undecaprenylphosphate + glycerol teichoic acid (n=45), linked, unsubstituted | cytosol | 7.5.2.4, 3.6.3.40 | KDHFCO_08415 | -
rxn08040_c0: UDP-N-acetyl-D-glucosamine:undecaprenyl-phosphate N-acetyl-D-glucosamine phosphotransferase | UDP-N-acetylglucosamine + Undecaprenylphosphate <-> UMP + Undecaprenyl diphospho N-acetyl-glucosamine | cytosol | 2.7.8.33 | KDHFCO_10255 | -
rxn10195_c0: Teichoic acid (glucose substituted) export | Peptidoglycan polymer (n-1 subunits) + Prenol-45n teichoic acid-glucose substituted <-> H+ + Undecaprenylphosphate + glycerol teichoic acid (n=45), linked, glucose substituted | cytosol | 7.5.2.4, 3.6.3.40 | KDHFCO_08415 | -
rxn10196_c0: Teichoic acid (D-alanine substituted) export | Peptidoglycan polymer (n-1 subunits) + Prenol-45n teichoic acid-alanine substituted <-> H+ + Undecaprenylphosphate + glycerol teichoic acid (n=45), linked, D-ala substituted | cytosol | 7.5.2.4, 3.6.3.40 | KDHFCO_08415 | -